Lactobacillus oris DSM 4864 (Tjmoutinho/Lactobacillus): beta-Alanine metabolism
Organism: Limosilactobacillus oris DSM 4864
4 reactions and 4 genes.
The model file names no subsystems; reactions are grouped by the subsystem or pathway that their identifiers have in BiGG, VMH, KEGG or MetaCyc, so a group may be only a fragment of its pathway.

- H2O + N-Acetyl-beta-alanine ⇌ Acetate + beta-Alanine in the cytosol. N-Acetyl-beta-alanine amidohydrolase (EC 3.5.1.21), encoded by 1423779_._3_._peg_._960.
- NADH + 2 H+ + beta-Alanine ⇌ H2O + NAD + 3-Aminopropanal in the cytosol. 3-aminopropanal:NAD+ oxidoreductase (EC 1.2.1.-, 1.2.1.19, 1.2.1.3), encoded by 1423779_._3_._peg_._565.
- beta-Alanyl-CoA ⇌ NH3 + Acrylyl-CoA in the cytosol. beta-alanyl-CoA ammonia-lyase (acryloyl-CoA-forming) (EC 4.3.1.6), encoded by 1423779_._3_._peg_._277.
- L-Aspartate + H+ → CO2 + beta-Alanine in the cytosol. L-aspartate 1-carboxy-lyase (beta-alanine-forming) (EC 4.1.1.11, 4.1.1.15), encoded by 1423779_._3_._peg_._722.

Genes: 1423779_._3_._peg_._960, 1423779_._3_._peg_._277, 1423779_._3_._peg_._722, 1423779_._3_._peg_._565